E. coli iJR904 (bioasp/meneco-pp): Histidine metabolism
Organism: an organism or community that the file does not name
7 reactions.
The model file names no subsystems; reactions are grouped by the subsystem or pathway that their identifiers have in BiGG, VMH, KEGG or MetaCyc, so a group may be only a fragment of its pathway.

- glu-L + 3-(Imidazol-4-yl)-2-oxopropyl phosphate => 2-Oxoglutarate + L-Histidinol phosphate in the cytosol. Histidinol-phosphate transaminase (EC 2.6.1.9), no gene assigned.
- H2O + L-Histidinol phosphate => Phosphate + L-Histidinol in the cytosol. Histidinol-phosphatase (EC 3.1.3.15), no gene assigned.
- H2O + L-Histidinol + 2 NAD+ => 3 H+ + his-L + 2 NADH in the cytosol. Histidinol dehydrogenase (EC 1.1.1.23), no gene assigned.
- ATP C10H12N5O13P3 + Alpha-D-Ribose 5-phosphate <=> H+ + AMP C10H12N5O7P + 5-Phospho-alpha-D-ribose 1-diphosphate in the cytosol. Phosphoribosylpyrophosphate synthetase (EC 2.7.6.1), no gene assigned.
- ATP C10H12N5O13P3 + 5-Phospho-alpha-D-ribose 1-diphosphate => 1-(5-Phosphoribosyl)-ATP + Diphosphate in the cytosol. ATP phosphoribosyltransferase (EC 2.4.2.17), no gene assigned.
- H2O + 1-(5-Phosphoribosyl)-ATP => 1-(5-Phosphoribosyl)-AMP + H+ + Diphosphate in the cytosol. Phosphoribosyl-ATP pyrophosphatase (EC 3.6.1.31), no gene assigned.
- H2O + 1-(5-Phosphoribosyl)-AMP => 1-(5-Phosphoribosyl)-5-[(5-phosphoribosylamino)methylideneamino]imidazole-4-carboxamide in the cytosol. Phosphoribosyl-AMP cyclohydrolase (EC 3.5.4.19), no gene assigned.